One subsystem of Path2Models BMID000000140433, a genome-scale metabolic model of Brachyspira pilosicoli (strain ATCC BAA-1826 / 95/1000): 31 reactions and 35 genes.
The model assigns no subsystems; reactions are grouped by the KEGG pathway of their KEGG reaction, so a group may be only a fragment of its pathway. Arrows are two-way because the pipeline did not curate directions.

- ATP + L-aspartate(1-) <=> 4-phosphonato-L-aspartic acid(2-) + ADP in the intracellular. ATP:L-aspartate 4-phosphotransferase (EC 2.7.2.4), encoded by BP951000_RS04600 or MetaCyc_GHZ5_575_MONOMER or MetaCyc_GHZ5_940_MONOMER.
- H(+) + 4-phosphonato-L-aspartic acid(2-) + NADPH <=> L-aspartate 4-semialdehyde + NADP(+) + phosphate in the intracellular. L-Aspartate-4-semialdehyde:NADP+ oxidoreductase (phosphorylating) (EC 1.2.1.11), encoded by BP951000_RS05755 or MetaCyc_GHZ5_1168_MONOMER.
- H(+) + NADH(2-) + L-aspartate 4-semialdehyde <=> L-homoserine zwitterion + NAD(+) in the intracellular. L-Homoserine:NAD+ oxidoreductase (EC 1.1.1.3), encoded by BP951000_RS00310.
- H(+) + L-aspartate 4-semialdehyde + NADPH <=> L-homoserine zwitterion + NADP(+) in the intracellular. L-homoserine:NADP+ oxidoreductase (EC 1.1.1.3), encoded by BP951000_RS00310 or MetaCyc_GHZ5_60_MONOMER.
- CoA + O-acetyl-L-homoserine zwitterion <=> acetyl-CoA(4-) + L-homoserine zwitterion in the intracellular. Acetyl-CoA:L-homoserine O-acetyltransferase (EC 2.3.1.31), encoded by metX or MetaCyc_GHZ5_1732_MONOMER.
- CoA + O-acetyl-L-serine zwitterion <=> acetyl-CoA(4-) + L-serine in the intracellular. acetyl-CoA:L-serine O-acetyltransferase (EC 2.3.1.30), encoded by epsC or MetaCyc_GHZ5_244_MONOMER.
- 2-aminoacrylic acid + H2O <=> L-serine in the intracellular. L-Serine hydro-lyase (EC 4.3.1.17), encoded by sdaAB or sdaAA.
- H2O + L-cystathionine dizwitterion <=> homocysteine zwitterion + L-serine in the intracellular. L-serine hydro-lyase (adding homocysteine; L-cystathionine-forming) (EC 4.2.1.22), encoded by MetaCyc_GHZ5_245_MONOMER.
- L-methionine zwitterion + (6S)-5,6,7,8-tetrahydrofolate <=> homocysteine zwitterion + 5-methyltetrahydrofolate(2-) in the intracellular. 5-Methyltetrahydrofolate:L-homocysteine S-methyltransferase (EC 2.1.1.13, 2.1.1.14), encoded by BP951000_RS01850 or BP951000_RS01855 or MetaCyc_GHZ5_378_MONOMER or MetaCyc_GHZ5_379_MONOMER.
- H2O + L-cystathionine dizwitterion <=> homocysteine zwitterion + NH4(+) + pyruvate in the intracellular. L-cystathionine L-homocysteine-lyase (deaminating; pyruvate-forming) (EC 4.4.1.8), encoded by BP951000_RS02160.
- O-acetyl-L-homoserine zwitterion + hydrogen sulfide <=> homocysteine zwitterion + acetate in the intracellular. O-acetyl-L-homoserine:hydrogen sulfide S-(3-amino-3-carboxypropyl)transferase (EC 2.5.1.49, 4.2.99.10, 4.2.99.8), encoded by BP951000_RS08565 or MetaCyc_GHZ5_1731_MONOMER.
- acetate + L-cysteine zwitterion <=> O-acetyl-L-serine zwitterion + hydrogen sulfide in the intracellular. O3-acetyl-L-serine:hydrogen-sulfide 2-amino-2-carboxyethyltransferase (EC 2.5.1.47, 2.5.1.49, 2.5.1.65, 4.2.99.8), encoded by BP951000_RS01195 or MetaCyc_GHZ5_245_MONOMER.
- H(+) + S-sulfo-L-cysteine + acetate <=> trioxidosulfanidosulfate(1-) + O-acetyl-L-serine zwitterion in the intracellular. O3-Acetyl-L-serine acetate-lyase (adding hydrogen sulfide) (EC 2.5.1.47, 2.5.1.48), encoded by MetaCyc_GHZ5_245_MONOMER.
- H(+) + thioredoxin + trioxidosulfanidosulfate(1-) + O-acetyl-L-homoserine zwitterion <=> homocysteine zwitterion + thioredoxin disulfide + acetate + HSO(3)(-) in the intracellular. O-acetyl-L-homoserine acetate-lyase (L-homocysteine forming) (EC 2.5.1.49), encoded by BP951000_RS08565.
- H(+) + S-adenosyl-L-homocysteine + L-methionine zwitterion <=> homocysteine zwitterion + S-adenosyl-L-methionine in the intracellular. S-Adenosyl-L-methionine:L-homocysteine S-methyltransferase (EC 2.1.1.-, 2.1.1.10), encoded by BP951000_RS01850 or BP951000_RS01855.
- H2O + ATP + L-methionine zwitterion <=> diphosphate(3-) + S-adenosyl-L-methionine + phosphate in the intracellular. ATP:L-methionine S-adenosyltransferase (EC 2.5.1.6), encoded by metK or MetaCyc_GHZ5_2094_MONOMER.
- homocysteine zwitterion + betaine <=> N,N-dimethylglycine zwitterion + L-methionine zwitterion in the intracellular. Trimethylaminoacetate:L-homosysteine S-methyltransferase (EC 2.1.1.5), encoded by BP951000_RS01850 or BP951000_RS01855.
- homocysteine zwitterion + 5-methyltetrahydropteroyltri-L-glutamate(4-) <=> tetrahydropteroyltri-L-glutamate(4-) + L-methionine zwitterion in the intracellular. 5-Methyltetrahydropteroyltri-L-glutamate:L-homocysteine S-methyltransferase (EC 2.1.1.14), encoded by BP951000_RS01850 or BP951000_RS01855.
- H2O + L-cysteine zwitterion <=> H(+) + NH4(+) + pyruvate + hydrogen sulfide in the intracellular. L-Cysteine hydrogen-sulfide-lyase (deaminating; pyruvate-forming) (EC 4.1.99.1, 4.4.1.1, 4.4.1.8), encoded by BP951000_RS02160.
- H2O + L-cystine zwitterion <=> NH4(+) + pyruvate + 3-disulfanyl-L-alanine zwitterion in the intracellular. L-Cystine L-Cysteine-lyase (deaminating) (EC 4.4.1.1, 4.4.1.8), encoded by BP951000_RS02160.
- H2O + L-cystathionine dizwitterion <=> NH4(+) + 2-oxobutanoate + L-cysteine zwitterion in the intracellular. L-cystathionine cysteine-lyase (deaminating; 2-oxobutanoate-forming) (EC 4.4.1.1), encoded by MetaCyc_GHZ5_245_MONOMER.
- 2-oxoglutarate + L-cysteine zwitterion <=> 3-mercaptopyruvate + glutamate(1-) in the intracellular. L-cysteine:2-oxoglutarate aminotransferase (EC 2.6.1.1), encoded by BP951000_RS01290.
- H(+) + NADH(2-) + 3-mercaptopyruvate <=> NAD(+) + 3-Mercaptolactate in the intracellular. 3-Mercaptolactate:NAD+ oxidoreductase (EC 1.1.1.27), encoded by BP951000_RS11100.
- 2-oxoglutarate + L-cysteine zwitterion <=> 3-mercaptopyruvate + L-glutamate in the intracellular. L-Cysteine:2-oxoglutarate aminotransferase (EC 2.6.1.1, 2.6.1.3), encoded by BP951000_RS01290.
- 2-oxoglutarate + L-cysteate(1-) <=> 3-sulfonatopyruvate(2-) + L-glutamate in the intracellular. L-cysteate:2-oxoglutarate aminotransferase (EC 2.6.1.1), encoded by BP951000_RS01290 or MetaCyc_GHZ5_264_MONOMER or MetaCyc_GHZ5_439_MONOMER.
- 2-oxoglutarate + 3-sulfino-L-alanine <=> 3-sulfinyl-pyruvate + L-glutamate in the intracellular. 3-sulfino-L-alanine:2-oxoglutarate aminotransferase (EC 2.6.1.-, 2.6.1.1), encoded by BP951000_RS01290.
- S-methyl-5-thio-alpha-D-ribose 1-phosphate(2-) <=> S-methyl-5-thio-D-ribulose 1-phosphate(2-) in the intracellular. 5-Methylthio-5-deoxy-D-ribose-1-phosphate ketol-isomerase (EC 5.3.1.23), encoded by BP951000_RS10760.
- H(+) + S-methyl-5-thio-alpha-D-ribose 1-phosphate(2-) + ADP <=> ATP + 5-S-methyl-5-thio-alpha-D-ribofuranose in the intracellular. ATP:S5-methyl-5-thio-D-ribose 1-phosphotransferase (EC 2.7.1.100), encoded by mtnK or MetaCyc_GHZ5_2225_MONOMER.
- adenine + 5-S-methyl-5-thio-alpha-D-ribofuranose <=> 5'-S-methyl-5'-thioadenosine + H2O in the intracellular. Methylthioadenosine methylthioribohydrolase (EC 3.2.2.16, 3.2.2.9), encoded by BP951000_RS10350 or BP951000_RS10800 or BP951000_RS10810 or MetaCyc_GHZ5_2183_MONOMER.
- adenine + S-methyl-5-thio-alpha-D-ribose 1-phosphate(2-) <=> 5'-S-methyl-5'-thioadenosine + phosphate in the intracellular. S-methyl-5'-thioadenosine:phosphate S-methyl-5-thio-alpha-D-ribosyl-transferase (EC 2.4.2.28), encoded by MetaCyc_GHZ5_2183_MONOMER.
- adenine + S-(5-deoxy-D-ribos-5-yl)-L-homocysteine zwitterion <=> S-adenosyl-L-homocysteine + H2O in the intracellular. S-Adenosyl-L-homocysteine homocysteinylribohydrolase (EC 3.2.2.9), encoded by BP951000_RS10350 or BP951000_RS10800 or BP951000_RS10810.

Genes: BP951000_RS04600, MetaCyc_GHZ5_575_MONOMER, MetaCyc_GHZ5_940_MONOMER, BP951000_RS05755, MetaCyc_GHZ5_1168_MONOMER, BP951000_RS00310, MetaCyc_GHZ5_60_MONOMER, BP951000_RS10760, mtnK, MetaCyc_GHZ5_2225_MONOMER, BP951000_RS10350, BP951000_RS10800, BP951000_RS10810, MetaCyc_GHZ5_2183_MONOMER, BP951000_RS01850, BP951000_RS01855, MetaCyc_GHZ5_378_MONOMER, MetaCyc_GHZ5_379_MONOMER, BP951000_RS02160, metK, MetaCyc_GHZ5_2094_MONOMER, BP951000_RS01195, MetaCyc_GHZ5_245_MONOMER, epsC, MetaCyc_GHZ5_244_MONOMER, sdaAB, sdaAA, BP951000_RS01290, MetaCyc_GHZ5_264_MONOMER, MetaCyc_GHZ5_439_MONOMER, BP951000_RS11100, metX, MetaCyc_GHZ5_1732_MONOMER, BP951000_RS08565, MetaCyc_GHZ5_1731_MONOMER

Subsystem: Cysteine and methionine metabolism